One subsystem of AGORA 1.03 Morganella morganii subsp. morganii KT, a genome-scale metabolic model of Morganella morganii subsp. morganii KT: 4 reactions and 5 genes.

1. nitric oxide dioxygenase, EC 1.14.12.17
   NADH + 2 Nitric oxide + 2 O2 => H+ + NAD+ + 2 Nitrate  (cytosol)
   Genes: g.24411.CDS.1669

2. Nitrate reductase (Ubiquinol-8)
   2 H+ [cytosol] + Nitrate [cytosol] + Ubiquinol-8 [cytosol] => H2O [cytosol] + 2 H+ [extracellular space] + Nitrite [cytosol] + Ubiquinone-8 [cytosol]
   Genes: 1124991.3.peg.202 and 1124991.3.peg.203 and 1124991.3.peg.204 and 1124991.3.peg.205

3. Nitrate reductase (Menaquinol-8)
   2 H+ [cytosol] + Menaquinol 8 [cytosol] + Nitrate [cytosol] => H2O [cytosol] + 2 H+ [extracellular space] + Menaquinone 8 [cytosol] + Nitrite [cytosol]
   Genes: 1124991.3.peg.202 and 1124991.3.peg.203 and 1124991.3.peg.204 and 1124991.3.peg.205

4. nitric oxide dioxygenase, EC 1.14.12.17
   NADPH + 2 Nitric oxide + 2 O2 => H+ + NADP+ + 2 Nitrate  (cytosol)
   Genes: g.24411.CDS.1669

Subsystem: Nitrogen metabolism